Sphingolipid metabolism in Clostridium celatum (metagenomic species pangenome msp_1351)
Subsystem of Gut microbiome atlas model msp_1351, a genome-scale metabolic model of Clostridium celatum (metagenomic species pangenome msp_1351). It holds 5 reactions.
The model file names no subsystems; reactions are grouped by the subsystem or pathway that their identifiers have in BiGG, VMH, KEGG or MetaCyc, so a group may be only a fragment of its pathway.

1. beta-D-Galactosyl-1,4-beta-D-glucosylceramide galactohydrolase (rxn02409), EC 3.2.1.23
   H2O + LacCer => beta D-Galactose + Glucocerebroside  (cytosol)

2. Acylneuraminyl hydrolase (rxn02821), EC 3.2.1.18
   H2O + GM4 => Neu5Ac + Cerebroside  (cytosol)

3. Sulfatide sulfohydrolase (rxn06798), EC 3.1.6.1, 3.1.6.8
   H2O + Sulfatide => Sulfate + H+ + Cerebroside  (cytosol)

4. beta-D-Galactosyl-1,4-beta-D-glucosylceramide galactohydrolase (rxn11567), EC 3.2.1.23
   H2O + LacCer => Galactose + Glucocerebroside  (cytosol)

5. Digalactosylceramide galactohydrolase (rxn11587), EC 3.2.1.22
   H2O + Digalactosylceramide => Galactose + Cerebroside  (cytosol)